One subsystem of AGORA2 Bacillus cereus HuB5 5, a genome-scale metabolic model of Bacillus cereus HuB5 5, version 2.01: 26 reactions and 17 genes.

reaction | equation | compartment | EC | gene rule | PMID
Chorismate pyruvate lyase | chorismate => 4-hydroxybenzoate + Pyruvate | cytosol | 4.1.3.40 | - | -
Hydroxybenzoate octaprenyltransferase | 4-hydroxybenzoate + all-trans-Octaprenyl diphosphate => 3-Octaprenyl-4-hydroxybenzoate + Diphosphate | cytosol | 2.5.1.39 | - | -
Octaprenyl-hydroxybenzoate decarboxylase | 3-Octaprenyl-4-hydroxybenzoate + proton => 2-Octaprenylphenol + Carbon dioxide | cytosol | 4.1.1.- | - | -
2-Octaprenylphenol hydroxylase (anaerobic) | 2-Octaprenylphenol + 2 ATP + 3 Water + Nicotinamide adenine dinucleotide => 2-Octaprenyl-6-hydroxyphenol + 2 ADP + 3 proton + Nicotinamide adenine dinucleotide - reduced + 2 hydrogenphosphate | cytosol | - | - | -
2-octaprenyl-6-hydroxyphenol methylase | 2-Octaprenyl-6-hydroxyphenol + S-Adenosyl-L-methionine => 2-Octaprenyl-6-methoxyphenol + S-Adenosyl-L-homocysteine + proton | cytosol | 2.1.1.222, 2.1.1.64 | IGO_RS05220 or WP_000428841.1 | -
2-octaprenyl-6-methoxyphenol hydroxylase (anaerobic) | 2-Octaprenyl-6-methoxyphenol + 2 ATP + 3 Water + Nicotinamide adenine dinucleotide => 2-Octaprenyl-6-methoxy-1,4-benzoquinol + 2 ADP + 3 proton + Nicotinamide adenine dinucleotide - reduced + 2 hydrogenphosphate | cytosol | 1.14.13.- | - | -
2-Octaprenyl-6-methoxy-benzoquinol methylase | 2-Octaprenyl-6-methoxy-1,4-benzoquinol + S-Adenosyl-L-methionine => 2-Octaprenyl-3-methyl-6-methoxy- 1,4-benzoquinol + S-Adenosyl-L-homocysteine + proton | cytosol | 2.1.1.201 | - | -
2-Octaprenyl-3-methyl-6-methoxy-1,4-benzoquinol hydroxylase (anaerobic) | 2-Octaprenyl-3-methyl-6-methoxy- 1,4-benzoquinol + 2 ATP + 3 Water + Nicotinamide adenine dinucleotide => 2-Octaprenyl-3-methyl-5-hydroxy-6-methoxy-1,4-benzoquinol + 2 ADP + 3 proton + Nicotinamide adenine dinucleotide - reduced + 2 hydrogenphosphate | cytosol | 1.14.13.- | - | -
3-Dimethylubiquinonol 3-methyltransferase | 2-Octaprenyl-3-methyl-5-hydroxy-6-methoxy-1,4-benzoquinol + S-Adenosyl-L-methionine => S-Adenosyl-L-homocysteine + proton + Ubiquinol-8 | cytosol | 2.1.1.64 | - | -
S-adenosylmethione,2-demthylmenaquinone methyltransferase (menaquinone 7) | S-Adenosyl-L-homocysteine + Menaquinol 7 + Nicotinamide adenine dinucleotide phosphate => 2-Demethylmenaquinone 7 + S-Adenosyl-L-methionine + Nicotinamide adenine dinucleotide phosphate - reduced | cytosol | - | - | -
1,4-dihydroxy-2-naphthoate polyprenyltransferase | 2-Demethylmenaquinone 7 + Carbon dioxide + Nicotinamide adenine dinucleotide - reduced + Diphosphate => 1,4-Dihydroxy-2-naphthoate + all-trans-Heptaprenyl diphosphate + Nicotinamide adenine dinucleotide | cytosol | 2.5.1.74 | - | -
1,4-dihydroxy-2-naphthoate octaprenyltransferase (EC 2.5.1.74) | 1,4-Dihydroxy-2-naphthoate + Phytyl diphosphate <=> Carbon dioxide + Demethylphylloquinone + proton + Diphosphate | cytosol | 2.5.1.74 | WP_000425759.1 | -
2-heptaprenyl-1,4-naphthoquinone methyltransferase (EC 2.1.1.163) | S-Adenosyl-L-methionine + Demethylphylloquinone <=> S-Adenosyl-L-homocysteine + proton + phylloquinone | cytosol | 2.1.1.- | (IGO_RS15365 or IGO_RS02525 or IGO_RS15370) or (IGO_RS05220 or WP_000428841.1) | -
1,4-dihydroxy-2-naphthoate octaprenyltransferase | 1,4-Dihydroxy-2-naphthoate + all-trans-Octaprenyl diphosphate => 2-Demethylmenaquinone 8 + Carbon dioxide + proton + Diphosphate | cytosol | - | 1053212.3.4678.peg | -
S-adenosylmethione:2-demthylmenaquinone methyltransferase (menaquinone 8) | 2-Demethylmenaquinone 8 + S-Adenosyl-L-methionine => S-Adenosyl-L-homocysteine + proton + Menaquinone 8 | cytosol | - | IGO_RS02525 or IGO_RS15365 or IGO_RS15370 | -
1,4-dihydroxy-2-naphthoate octaprenyltransferase | 1,4-Dihydroxy-2-naphthoate + proton + all-trans-Octaprenyl diphosphate => 2-Demethylmenaquinol 8 + Carbon dioxide + Diphosphate | cytosol | 2.5.1.74 | WP_000425759.1 | -
S-adenosylmethione:2-demthylmenaquinole methyltransferase (menaquinone 8) | 2-Demethylmenaquinol 8 + S-Adenosyl-L-methionine => S-Adenosyl-L-homocysteine + proton + Menaquinol 8 | cytosol | 2.1.1.163 | - | -
2 succinyl 6 hydroxy 2 4 cyclohexadiene 1 carboxylate synthase | 2-Oxoglutarate + proton + Isochorismate <=> 2-Succinyl-6-hydroxy-2,4-cyclohexadiene-1-carboxylate + Carbon dioxide + Pyruvate | cytosol | 4.2.99.20, 2.2.1.9 | - | -
O-succinylbenzoate-CoA synthase | 2-Succinyl-6-hydroxy-2,4-cyclohexadiene-1-carboxylate => Water + o-Succinylbenzoate | cytosol | 4.2.1.- | 1053212.3.4672.peg | -
o-succinylbenzoate-CoA ligase | ATP + Coenzyme A + o-Succinylbenzoate => AMP + Diphosphate + O-Succinylbenzoyl-CoA | cytosol | 6.2.1.26 | 1053212.3.4673.peg | -
1,4-dihydroxy-2-naphthoyl-CoA synthase | proton + O-Succinylbenzoyl-CoA => 1,4-Dihydroxy-2-naphthoyl-CoA + Water | cytosol | - | IGO_RS22975 or (IGO_RS11605 or WP_000775419.1) | -
1,4-dihydroxy-2-naphthoyl-CoA hydrolase | 1,4-Dihydroxy-2-naphthoyl-CoA + Water => Coenzyme A + 1,4-Dihydroxy-2-naphthoate + proton | cytosol | - | 1053212.3.4714.peg | -
naphthoate synthase | O-Succinylbenzoyl-CoA => Coenzyme A + 1,4-Dihydroxy-2-naphthoate | cytosol | 4.1.3.36 | 1053212.3.4674.peg | -
isochorismate synthase | chorismate <=> Isochorismate | cytosol | 5.4.99.6 | 1053212.3.4677.peg | -
2-succinyl-5-enolpyruvyl-6-hydroxy-3-cyclohexene-1-carboxylic-acid synthase | 2-Oxoglutarate + proton + Isochorismate => 2-Succinyl-5-enolpyruvyl-6-hydroxy-3-cyclohexene-1-carboxylate + Carbon dioxide | cytosol | 2.2.1.9 | 1053212.3.4676.peg | -
2-succinyl-6-hydroxy-2,4-cyclohexadiene-1-carboxylate synthase | 2-Succinyl-5-enolpyruvyl-6-hydroxy-3-cyclohexene-1-carboxylate => 2-Succinyl-6-hydroxy-2,4-cyclohexadiene-1-carboxylate + Pyruvate | cytosol | 4.2.99.20 | 1053212.3.4675.peg | -

Genes: IGO_RS02525, IGO_RS15365, IGO_RS15370, WP_000425759.1, 1053212.3.4678.peg, IGO_RS22975, IGO_RS11605, WP_000775419.1, 1053212.3.4677.peg, 1053212.3.4714.peg, 1053212.3.4674.peg, IGO_RS05220, WP_000428841.1, 1053212.3.4676.peg, 1053212.3.4675.peg, 1053212.3.4673.peg, 1053212.3.4672.peg

Subsystem: Ubiquinone and other terpenoid-quinone biosynthesis